One subsystem of reduced_model_S28 (LewisLabUCSD/iCHO3K), a genome-scale metabolic model of an organism or community that the file does not name: 33 reactions and 34 genes.

reaction | equation | compartment | EC | gene rule | PMID
ATP/AMP transport, peroxisomal | atp c10h12n5o13p3 [cytosol] + amp c10h12n5o7p [peroxisome] ⇌ amp c10h12n5o7p [cytosol] + atp c10h12n5o13p3 [peroxisome] | several | - | Slc25a17 | -
Adenosine 5-monophosphate phosphohydrolase (mitochondrial) | h2o + amp c10h12n5o7p → phosphate + adenosine | mitochondrion | 3.1.3.5 | Nt5c2 or Nt5c1a or Nt5c3a or Nt5c or Nt5e or Nt5c1b or Nt5m | -
2',3'-Cyclic AMP 3'-nucleotidohydrolase (lysosomal) | h2o + 2',3'-Cyclic AMP → H+ + 3'-amp(2-) | lysosome | - | Cnp | -
3'-nucleotidase (AMP), lysosome | h2o + 3'-amp(2-) → phosphate + adenosine | lysosome | 3.1.3.6 | Acp2 or Acp3 or Acp6 or Acp5 or Acp4 | -
Adenosine deaminase | H+ + h2o + adenosine → ammonium + inosine | cytosol | 3.5.4.4 | Ada | -
purine-nucleoside phosphorylase (Inosine) | phosphate + inosine ⇌ alpha-d-ribose 1-phosphate + hypoxanthine | cytosol | 2.4.2.1, 2.4.2.15 | Pnp | -
purine-nucleoside phosphorylase (Deoxyinosine) | phosphate + deoxyinosine ⇌ 2-deoxy-d-ribose 1-phosphate + hypoxanthine | cytosol | 2.4.2.1, 2.4.2.4 | Pnp | -
purine-nucleoside phosphorylase (Deoxyadenosine) | phosphate + deoxyadenosine ⇌ adenine + 2-deoxy-d-ribose 1-phosphate | cytosol | 2.4.2.1 | Pnp | -
purine-nucleoside phosphorylase (Deoxyguanosine) | phosphate + deoxyguanosine ⇌ 2-deoxy-d-ribose 1-phosphate + guanine | cytosol | 2.4.2.1, 2.4.2.4 | Pnp | -
purine-nucleoside phosphorylase (Guanosine) | phosphate + guanosine ⇌ alpha-d-ribose 1-phosphate + guanine | cytosol | 2.4.2.1, 2.4.2.15 | Pnp | -
Adenosine deaminase, extracellular | H+ + h2o + adenosine → ammonium + inosine | extracellular space | 3.5.4.4 | Ada | -
glutamine phosphoribosyldiphosphate amidotransferase | h2o + l-glutamine + 5-phospho-alpha-d-ribose 1-diphosphate → diphosphate + l-glutamate(1-) + 5-phospho-beta-d-ribosylamine | cytosol | 2.4.2.14 | Ppat | -
phosphoribosylglycinamide synthase | atp c10h12n5o13p3 + glycine + 5-phospho-beta-d-ribosylamine → H+ + phosphate + adp c10h12n5o10p2 + n1-(5-phospho-d-ribosyl)glycinamide | cytosol | 6.3.4.13 | Gart | -
phosphoribosylglycinamide formyltransferase | 10-formyltetrahydrofolate + n1-(5-phospho-d-ribosyl)glycinamide → H+ + 5,6,7,8-tetrahydrofolate + n2-formyl-n1-(5-phospho-d-ribosyl)glycinamide | cytosol | 2.1.2.2 | Gart | -
phosphoribosylformylglycinamidine synthase | atp c10h12n5o13p3 + h2o + l-glutamine + n2-formyl-n1-(5-phospho-d-ribosyl)glycinamide → H+ + l-glutamate(1-) + phosphate + adp c10h12n5o10p2 + 2-(formamido)-n1-(5-phospho-d-ribosyl)acetamidine | cytosol | 6.3.5.3 | Pfas | -
2-(Formamido)-N1-(5-phosphoribosyl)acetamidine cyclo-ligase (ADP-forming) Purine metabolism EC:6.3.3.1 | atp c10h12n5o13p3 + 2-(formamido)-n1-(5-phospho-d-ribosyl)acetamidine → 2 H+ + phosphate + adp c10h12n5o10p2 + 5-amino-1-(5-phospho-d-ribosyl)imidazole | cytosol | 6.3.3.1 | Gart | -
phosphoribosylaminoimidazole carboxylase | co2 + 5-amino-1-(5-phospho-d-ribosyl)imidazole ⇌ H+ + 5-amino-1-(5-phospho-d-ribosyl)imidazole-4-carboxylate | cytosol | 4.1.1.21 | Paics | -
phosphoribosylaminoimidazolesuccinocarboxamide synthase | l-aspartate(1-) + atp c10h12n5o13p3 + 5-amino-1-(5-phospho-d-ribosyl)imidazole-4-carboxylate ⇌ H+ + phosphate + adp c10h12n5o10p2 + (s)-2-[5-amino-1-(5-phospho-d-ribosyl)imidazole-4-carboxamido]succinate | cytosol | - | Paics | -
adenylosuccinate lyase | (s)-2-[5-amino-1-(5-phospho-d-ribosyl)imidazole-4-carboxamido]succinate → fumarate + 5-amino-1-(5-phospho-d-ribosyl)imidazole-4-carboxamide | cytosol | - | Adsl | -
phosphoribosylaminoimidazolecarboxamide formyltransferase | 5-amino-1-(5-phospho-d-ribosyl)imidazole-4-carboxamide + 10-formyltetrahydrofolate ⇌ 5,6,7,8-tetrahydrofolate + 5-formamido-1-(5-phospho-d-ribosyl)imidazole-4-carboxamide | cytosol | 2.1.2.3 | Atic | -
IMP cyclohydrolase | 5-formamido-1-(5-phospho-d-ribosyl)imidazole-4-carboxamide → h2o + imp c10h11n4o8p | cytosol | 2.1.2.3, 3.5.4.10 | Atic | -
5'-nucleotidase (IMP) | h2o + imp c10h11n4o8p → phosphate + inosine | cytosol | 3.1.3.5, 3.1.3.99 | Nt5c2 or Nt5c1b or Nt5c1a or Nt5c3a or Nt5e | -
NADH:Guanosine-5-Phosphate Oxidoreductase (Deaminating) | ammonium + NADP+ + imp c10h11n4o8p ⇌ 2 H+ + NADPH + gmp c10h12n5o8p | cytosol | - | Gmpr2 or Gmpr | -
5'-nucleotidase (dAMP), lysosome | h2o + damp(2-) → phosphate + 2-deoxyadenosine | lysosome | 3.1.3.5, 3.1.3.89 | Acp2 or Acp3 or Acp6 or Acp5 | -
5'-nucleotidase (AMP), lysosome | h2o + amp c10h12n5o7p → phosphate + adenosine | lysosome | 3.1.3.5 | Acp2 or Acp3 or Acp6 or Acp5 | -
5'-nucleotidase (dGMP), lysosomal | h2o + DGMP → phosphate + deoxyguanosine | lysosome | 3.1.3.5, 3.1.3.89 | Acp2 or Acp3 or Acp6 or Acp5 | -
5'-nucleotidase (GMP), lysosome | h2o + gmp c10h12n5o8p → phosphate + guanosine | lysosome | 3.1.3.5 | Acp2 or Acp3 or Acp6 or Acp5 | -
Pyrophosphate phosphohydrolase EC:3.6.1.1 | h2o + diphosphate → H+ + 2 phosphate | peroxisome | 3.6.1.1 | Ppa1 or Lhpp or LOC100756805 | -
AMP:pyrophosphate phosphoribosyltransferase Purine metabolism EC:2.4.2.7 | diphosphate + amp c10h12n5o7p ⇌ adenine + 5-phospho-alpha-d-ribose 1-diphosphate | extracellular space | 2.4.2.7, 2.4.2.8 | Hprt1 and Aprt | -
Guanosine 5-triphosphate pyrophosphohydrolase Purine metabolism EC:3.6.1.19 | h2o + gtp c10h12n5o14p3 → H+ + diphosphate + gmp c10h12n5o8p | cytosol | - | Itpa | -
RE2888 | hydrogen peroxide + urate c5h4n4o3 ⇌ alloxan + urea ch4n2o | extracellular space | - | Lpo | -
xanthine dehydrogenase | h2o + NAD+ + xanthine → H+ + NADH + urate c5h4n4o3 | cytosol | 1.17.1.4 | Xdh | -
RE2888 | hydrogen peroxide + urate c5h4n4o3 ⇌ urea ch4n2o + alloxan | cytosol | - | Tpo or Prdx6 | -

Subsystem: PURINE METABOLISM